One subsystem of B_vulgatus (behzadk/ParaGEM), a genome-scale metabolic model of an organism or community that the file does not name: 3 reactions and 3 genes.
The model file names no subsystems; reactions are grouped by the subsystem or pathway that their identifiers have in BiGG, VMH, KEGG or MetaCyc, so a group may be only a fragment of its pathway.

1. Glycine C acetyltransferase  irreversible, EC 2.3.1.37
   L-2-Amino-3-oxobutanoate + CoA -> Acetyl-CoA + Glycine  (cytosol)
   Genes: ABR38681_1

2. L-allo-Threonine Aldolase, EC 4.1.2.5
   L-Allo-threonine -> Acetaldehyde + Glycine  (cytosol)
   Genes: ABR39376_1 or ABR40967_1

3. Threonine aldolase, EC 4.1.2.5
   L-Threonine -> Acetaldehyde + Glycine  (cytosol)
   Genes: ABR39376_1 or ABR40967_1

Subsystem: Glycine, serine, alanine, and threonine metabolism